One subsystem of M_xanthus_model_V5_3 (BondonMickael/M_xanthus-E_coli-Predation), a genome-scale metabolic model of an organism or community that the file does not name: 9 reactions and 8 genes.
The model file names no subsystems; reactions are grouped by the subsystem or pathway that their identifiers have in BiGG, VMH, KEGG or MetaCyc, so a group may be only a fragment of its pathway.

1. Transport of succinate, extracellular [c], EC 2.A.56.-.-
   H+ [extracellular space] + Succinate [extracellular space] -> H+ [cytosol] + Succinate [cytosol]
   Genes: MXAN_2970 Closed in the default model.

2. Ammonia transport via diffusion
   NH3 [extracellular space] <-> NH3 [cytosol]
   Genes: MXAN_6181

3. Proton sodium antiport
   H+ [cytosol] + Na+ [extracellular space] <-> H+ [extracellular space] + Na+ [cytosol]
   Genes: MXAN_3848 or (MXAN_3898 and MXAN_6055) or (MXAN_0260 and MXAN_5112) or (MXAN_3898 and MXAN_6055)

4. L-proline transport in via proton symport
   H+ [extracellular space] + L-Proline [extracellular space] <-> H+ [cytosol] + L-Proline [cytosol]
   Genes: MXAN_6841

5. acetate reversible transport via proton symport [c], EC 2.A.1.13.-
   Acetate [extracellular space] + H+ [extracellular space] <-> Acetate [cytosol] + H+ [cytosol]

6. Methanol diffusion
   Methanol [extracellular space] <-> Methanol [cytosol]

7. ethanol transport via diffusion (extracellular to periplasm)
   Ethanol [cytosol] -> Ethanol [extracellular space] Closed in the default model.

8. sulfite transport via diffusion (extracellular to periplasm)
   Sulfite [cytosol] -> Sulfite [extracellular space]

9. calcium transport in/out via proton antiporter, EC 2.A.19.-.-
   Ca2+ [extracellular space] + H+ [cytosol] -> Ca2+ [cytosol] + H+ [extracellular space]

Subsystem: Transport, extracellular